Phenylalanine and Tyrosine Branches from Chorismate in Bacillus subtilis subsp. subtilis str. 168
Subsystem of Bacillus subtilis subsp. subtilis str. 168 SEED model (ModelSEED/ProjectNotebooks), a genome-scale metabolic model of Bacillus subtilis subsp. subtilis str. 168. It holds 4 reactions and 2 genes.

reaction | equation | compartment | EC | gene rule | PMID
L-Tyrosine:2-oxoglutarate aminotransferase | 2-Oxoglutarate + L-Tyrosine <=> L-Glutamate + p-hydroxyphenylpyruvate | cytosol | 2.6.1.1 | peg.2266 | -
L-Phenylalanine:2-oxoglutarate aminotransferase | 2-Oxoglutarate + L-Phenylalanine <=> L-Glutamate + Phenylpyruvate | cytosol | 2.6.1.1 | peg.2266 | -
L-Aspartate:2-oxoglutarate aminotransferase | Oxaloacetate + Pretyrosine <=> L-Aspartate + Prephenate | cytosol | 2.6.1.57 | peg.2266 | -
Prephenate:NADP+ oxidoreductase(decarboxylating) | NADP + Prephenate => NADPH + CO2 + p-hydroxyphenylpyruvate | cytosol | 1.3.1.13 | peg.2265 | -